Metabolic pathways - Coccomyxa subellipsoidea (part 10 of 11)
KEGG pathway csl01100
Organism: Coccomyxa subellipsoidea (Eukaryotes > Plants > Green algae > Trebouxiophyceae)
The steps and any description are KEGG's general ones. This genome's genes are matched to them by orthology.

Further reactions
* N-Methylputrescine <=> 1-Methylpyrrolinium. N-Methylputrescine + Oxygen + H+ <=> 1-Methylpyrrolinium + Hydrogen peroxide + Ammonia (R04027, EC 1.4.3.21). Catalysed by primary-amine oxidase: COCSUDRAFT_28332, COCSUDRAFT_29142, COCSUDRAFT_45839.
* 3,4-Dihydroxymandelaldehyde <=> 3,4-Dihydroxyphenylethyleneglycol. 3,4-Dihydroxyphenylethyleneglycol + NAD+ <=> 3,4-Dihydroxymandelaldehyde + NADH + H+ (R04880, EC 1.1.1.1). Catalysed by S-(hydroxymethyl)glutathione dehydrogenase / alcohol dehydrogenase: COCSUDRAFT_53256.
* L-Glutamate 5-semialdehyde <=> L-Glutamate. L-Glutamate 5-semialdehyde + NAD+ + H2O <=> L-Glutamate + NADH + H+ (R00245, EC 1.2.1.88). Catalysed by 1-pyrroline-5-carboxylate dehydrogenase: COCSUDRAFT_54900.
* 3'-Phosphoadenylyl sulfate <=> Adenylyl sulfate. 3'-Phosphoadenylyl sulfate + H2O <=> Adenylyl sulfate + Orthophosphate (R00508, EC 3.1.3.7). Catalysed by 3'(2'), 5'-bisphosphate nucleotidase / inositol polyphosphate 1-phosphatase: COCSUDRAFT_37844.
* alpha-D-Galactose 1-phosphate <=> UDP-alpha-D-galactose. UTP + alpha-D-Galactose 1-phosphate <=> Diphosphate + UDP-alpha-D-galactose (R00502, EC 2.7.7.64). Catalysed by UDP-sugar pyrophosphorylase: COCSUDRAFT_53808.
* UDP-L-arabinose <=> UDP-L-arabinofuranose (R09009, EC 5.4.99.30). Catalysed by reversibly glycosylated polypeptide / UDP-arabinopyranose mutase: COCSUDRAFT_24261.
* Arabinan <=> L-Arabinose. Arabinan + H2O <=> Arabinan + L-Arabinose (R01762, EC 3.2.1.55). Catalysed by alpha-L-arabinofuranosidase: COCSUDRAFT_56386.
* Lactose <=> alpha-D-Glucose + D-Galactose. Lactose + H2O <=> alpha-D-Glucose + D-Galactose (R01678, EC 3.2.1.23). Catalysed by beta-galactosidase: COCSUDRAFT_20201; beta-galactosidase: COCSUDRAFT_1093, COCSUDRAFT_30362, COCSUDRAFT_43553, COCSUDRAFT_46340, COCSUDRAFT_46851, COCSUDRAFT_57119.
* alpha-D-Galactosyl-(1->3)-1D-myo-inositol <=> Raffinose. alpha-D-Galactosyl-(1->3)-1D-myo-inositol + Sucrose <=> myo-Inositol + Raffinose (R02411, EC 2.4.1.82). Catalysed by raffinose synthase: COCSUDRAFT_26553, COCSUDRAFT_38256.
* Raffinose <=> Sucrose. Raffinose + H2O <=> D-Galactose + Sucrose (R01103, EC 3.2.1.22). Catalysed by alpha-galactosidase: COCSUDRAFT_16109, COCSUDRAFT_16143, COCSUDRAFT_17318, COCSUDRAFT_27646.
* Raffinose <=> Melibiose. Raffinose + H2O <=> Melibiose + D-Fructose (R02410, EC 3.2.1.26). Catalysed by beta-fructofuranosidase: COCSUDRAFT_11333, COCSUDRAFT_27048, COCSUDRAFT_67413.
* Melibiose <=> D-Glucose. Melibiose + H2O <=> D-Galactose + D-Glucose (R01101, EC 3.2.1.22). Catalysed by alpha-galactosidase: COCSUDRAFT_16109, COCSUDRAFT_16143, COCSUDRAFT_17318, COCSUDRAFT_27646.
* Stachyose <=> D-Gal alpha 1->6D-Gal alpha 1->6D-Glucose. Stachyose + H2O <=> D-Gal alpha 1->6D-Gal alpha 1->6D-Glucose + D-Fructose (R03635, EC 3.2.1.26). Catalysed by beta-fructofuranosidase: COCSUDRAFT_11333, COCSUDRAFT_27048, COCSUDRAFT_67413.
* D-Gal alpha 1->6D-Gal alpha 1->6D-Glucose <=> D-Galactose. D-Gal alpha 1->6D-Gal alpha 1->6D-Glucose + H2O <=> D-Galactose + Melibiose (R05549, EC 3.2.1.22). Catalysed by alpha-galactosidase: COCSUDRAFT_16109, COCSUDRAFT_16143, COCSUDRAFT_17318, COCSUDRAFT_27646.
* Raffinose <=> Stachyose. Stachyose + H2O <=> Raffinose + D-Galactose (R03634, EC 3.2.1.22). Catalysed by alpha-galactosidase: COCSUDRAFT_16109, COCSUDRAFT_16143, COCSUDRAFT_17318, COCSUDRAFT_27646.
* 1-Alkyl-2-acylglycerol <=> 1-Alkyl-2-acylglycerophosphoethanolamine. CDP-ethanolamine + 1-Alkyl-2-acylglycerol <=> CMP + 1-Alkyl-2-acylglycerophosphoethanolamine (R06364, EC 2.7.8.1). Catalysed by ethanolaminephosphotransferase: COCSUDRAFT_53799.
* sn-Glycerol 3-phosphate <=> Glycerone phosphate. sn-Glycerol 3-phosphate + NAD+ <=> Glycerone phosphate + NADH + H+ (R00842, EC 1.1.1.8). Catalysed by glycerol-3-phosphate dehydrogenase (NAD+): COCSUDRAFT_13410, COCSUDRAFT_42677.
* sn-Glycerol 3-phosphate <=> Glycerol. ATP + Glycerol <=> ADP + sn-Glycerol 3-phosphate (R00847, EC 2.7.1.30). Catalysed by glycerol kinase: COCSUDRAFT_20832.
* sn-Glycerol 3-phosphate <=> Glycerone phosphate. sn-Glycerol 3-phosphate + FAD <=> Glycerone phosphate + FADH2 (R00848, EC 1.1.5.3). Catalysed by glycerol-3-phosphate dehydrogenase: COCSUDRAFT_27656.
* 2-Acetyl-1-alkyl-sn-glycero-3-phosphocholine <=> 1-Organyl-2-lyso-sn-glycero-3-phosphocholine. Acetyl-CoA + 1-Organyl-2-lyso-sn-glycero-3-phosphocholine <=> CoA + 2-Acetyl-1-alkyl-sn-glycero-3-phosphocholine (R03437, EC 2.3.1.67). Catalysed by lysophosphatidylcholine acyltransferase / lyso-PAF acetyltransferase: COCSUDRAFT_29562, COCSUDRAFT_5505; lysophospholipid acyltransferase: COCSUDRAFT_27778.
* 1-Organyl-2-lyso-sn-glycero-3-phosphocholine <=> 1-Radyl-2-acyl-sn-glycero-3-phosphocholine. Acyl-CoA + 1-Organyl-2-lyso-sn-glycero-3-phosphocholine <=> CoA + 1-Radyl-2-acyl-sn-glycero-3-phosphocholine (R03438, EC 2.3.1.23). Catalysed by lysophosphatidylcholine acyltransferase / lyso-PAF acetyltransferase: COCSUDRAFT_29562, COCSUDRAFT_5505.
* 1-Organyl-2-lyso-sn-glycero-3-phosphocholine <=> 1-Radyl-2-acyl-sn-glycero-3-phosphocholine. 1-Radyl-2-acyl-sn-glycero-3-phosphocholine + H2O <=> 1-Organyl-2-lyso-sn-glycero-3-phosphocholine + Carboxylate (R07387, EC 3.1.1.4). Catalysed by TAG lipase / steryl ester hydrolase / phospholipase A2 / LPA acyltransferase: COCSUDRAFT_20497.
* 2-Acetyl-1-alkyl-sn-glycero-3-phosphocholine <=> 1-Organyl-2-lyso-sn-glycero-3-phosphocholine. 2-Acetyl-1-alkyl-sn-glycero-3-phosphocholine + H2O <=> 1-Organyl-2-lyso-sn-glycero-3-phosphocholine + Acetate (R04452, EC 3.1.1.47). Catalysed by platelet-activating factor acetylhydrolase: COCSUDRAFT_64799.
* 1,2-Diacyl-sn-glycerol <=> Phosphatidate. ATP + 1,2-Diacyl-sn-glycerol <=> ADP + Phosphatidate (R02240, EC 2.7.1.107). Catalysed by diacylglycerol kinase (ATP): COCSUDRAFT_67242.
* 1,2-Diacyl-3-beta-D-galactosyl-sn-glycerol <=> 1,2-Diacyl-sn-glycerol. UDP-alpha-D-galactose + 1,2-Diacyl-sn-glycerol <=> UDP + 1,2-Diacyl-3-beta-D-galactosyl-sn-glycerol (R02691, EC 2.4.1.46). Catalysed by 1,2-diacylglycerol 3-beta-galactosyltransferase: COCSUDRAFT_35261.
* 1,2-Diacyl-sn-glycerol <=> Triacylglycerol. Phospholipid + 1,2-Diacyl-sn-glycerol <=> Lysophospholipid + Triacylglycerol (R05333, EC 2.3.1.158). Catalysed by phospholipid:diacylglycerol acyltransferase: COCSUDRAFT_37169.
* 1,2-Diacyl-3-beta-D-galactosyl-sn-glycerol <=> Digalactosyl-diacylglycerol. 1,2-Diacyl-3-beta-D-galactosyl-sn-glycerol + UDP-alpha-D-galactose <=> Digalactosyl-diacylglycerol + UDP (R04469, EC 2.4.1.241). Catalysed by digalactosyldiacylglycerol synthase: COCSUDRAFT_2635, COCSUDRAFT_27439, COCSUDRAFT_49349.
* cis-4-Hydroxy-D-proline <=> 1-Pyrroline-4-hydroxy-2-carboxylate. cis-4-Hydroxy-D-proline + Oxygen <=> 1-Pyrroline-4-hydroxy-2-carboxylate + Hydrogen peroxide (R04221, EC 1.4.3.3). Catalysed by D-amino-acid oxidase: COCSUDRAFT_62130.
* delta-Carotene <=> epsilon-Carotene (R07840, EC 5.5.1.18). Catalysed by lycopene epsilon-cyclase: COCSUDRAFT_41900.
* 3-(Methylthio)propanoate <=> 1,2-Dihydroxy-5-(methylthio)pent-1-en-3-one. 1,2-Dihydroxy-5-(methylthio)pent-1-en-3-one + Oxygen <=> 3-(Methylthio)propanoate + Formate + CO (R07363, EC 1.13.11.53). Catalysed by 1,2-dihydroxy-3-keto-5-methylthiopentene dioxygenase: COCSUDRAFT_21835.
* Phytic acid <=> 1-Diphosinositol pentakisphosphate. ATP + Phytic acid <=> ADP + 1-Diphosinositol pentakisphosphate (R05799, EC 2.7.4.24). Catalysed by inositol-hexakisphosphate/diphosphoinositol-pentakisphosphate 1-kinase: COCSUDRAFT_43885.
* 5-PP-InsP5 <=> 1D-myo-Inositol 1,5-bis(diphosphate) 2,3,4,6-tetrakisphosphate. ATP + 5-PP-InsP5 <=> ADP + 1D-myo-Inositol 1,5-bis(diphosphate) 2,3,4,6-tetrakisphosphate (R08964, EC 2.7.4.24). Catalysed by inositol-hexakisphosphate/diphosphoinositol-pentakisphosphate 1-kinase: COCSUDRAFT_43885.
* Lactosylceramide <=> Globotriaosylceramide. H2O + Globotriaosylceramide <=> D-Galactose + Lactosylceramide (R05961, EC 3.2.1.22). Catalysed by alpha-galactosidase: COCSUDRAFT_16109, COCSUDRAFT_16143, COCSUDRAFT_17318, COCSUDRAFT_27646.
* Globotriaosylceramide <=> Globoside. H2O + Globoside <=> N-Acetyl-D-galactosamine + Globotriaosylceramide (R05963, EC 3.2.1.52). Catalysed by hexosaminidase: COCSUDRAFT_36427.
* GM2 <=> GM1. GM1 + H2O <=> GM2 + D-Galactose (R06010, EC 3.2.1.23). Catalysed by beta-galactosidase: COCSUDRAFT_1093, COCSUDRAFT_30362, COCSUDRAFT_43553, COCSUDRAFT_46340, COCSUDRAFT_46851, COCSUDRAFT_57119.
* GM3 <=> GM2. GM2 + H2O <=> GM3 + N-Acetyl-D-galactosamine (R06004, EC 3.2.1.52). Catalysed by hexosaminidase: COCSUDRAFT_36427.
* Phosphatidylethanolamine <=> Phosphatidate. Phosphatidylethanolamine + H2O <=> Ethanolamine + Phosphatidate (R02051, EC 3.1.4.4). Catalysed by phospholipase D1/2: COCSUDRAFT_38692.
* Phosphatidylethanolamine <=> Phosphatidylserine. Phosphatidylethanolamine + L-Serine <=> Phosphatidylserine + Ethanolamine (R07376, EC 2.7.8.29). Catalysed by phosphatidylserine synthase 2: COCSUDRAFT_34906.
* CDP-diacylglycerol <=> Phosphatidylglycerophosphate. CDP-diacylglycerol + sn-Glycerol 3-phosphate <=> CMP + Phosphatidylglycerophosphate (R01801, EC 2.7.8.5). Catalysed by CDP-diacylglycerol---glycerol-3-phosphate 3-phosphatidyltransferase: COCSUDRAFT_67701.
* Phosphatidylglycerophosphate <=> Phosphatidylglycerol. Phosphatidylglycerophosphate + H2O <=> Phosphatidylglycerol + Orthophosphate (R02029, EC 3.1.3.27). Catalysed by phosphatidylglycerophosphatase: COCSUDRAFT_8121.
* CDP-diacylglycerol + Phosphatidylglycerol <=> Cardiolipin. Phosphatidylglycerol + CDP-diacylglycerol <=> Cardiolipin + CMP (R02030, EC 2.7.8.41). Catalysed by cardiolipin synthase (CMP-forming): COCSUDRAFT_41769.
* D-Glucose 6-phosphate <=> D-Glucose. ATP + D-Glucose <=> ADP + D-Glucose 6-phosphate (R00299, EC 2.7.1.1, 2.7.1.2). Catalysed by hexokinase: COCSUDRAFT_24901, COCSUDRAFT_35244; glucokinase: COCSUDRAFT_32768.
* D-Glucose 6-phosphate <=> D-Fructose 6-phosphate (R00771, EC 5.3.1.9). Catalysed by glucose-6-phosphate isomerase: COCSUDRAFT_13058.
* D-Glucose 6-phosphate <=> 1D-myo-Inositol 3-phosphate (R07324, EC 5.5.1.4). Catalysed by myo-inositol-1-phosphate synthase: COCSUDRAFT_25841.
* D-Ornithine <=> 5-Amino-2-oxopentanoic acid. D-Ornithine + H2O + Oxygen <=> 5-Amino-2-oxopentanoic acid + Ammonia + Hydrogen peroxide (R02457, EC 1.4.3.3). Catalysed by D-amino-acid oxidase: COCSUDRAFT_62130.
* Lactosylceramide <=> Glucosylceramide. Lactosylceramide + H2O <=> Glucosylceramide + D-Galactose (R03355, EC 3.2.1.23). Catalysed by beta-galactosidase: COCSUDRAFT_20201; beta-galactosidase: COCSUDRAFT_1093, COCSUDRAFT_30362, COCSUDRAFT_43553, COCSUDRAFT_46340, COCSUDRAFT_46851, COCSUDRAFT_57119.
* Lactosylceramide sulfate <=> Gangliotriaosylceramide-II3 sulfate. Gangliotriaosylceramide-II3 sulfate + H2O <=> Lactosylceramide sulfate + N-Acetyl-D-galactosamine (R12963, EC 3.2.1.52). Catalysed by hexosaminidase: COCSUDRAFT_36427.
* Glutathione <=> Cys-Gly. Glutathione + H2O <=> Cys-Gly + L-Glutamate (R00494, EC 3.4.19.13). Catalysed by gamma-glutamyltranspeptidase / glutathione hydrolase: COCSUDRAFT_48577; gamma-glutamyltranspeptidase / glutathione hydrolase / leukotriene-C4 hydrolase: COCSUDRAFT_13642.
* Cys-Gly <=> Glycine + L-Cysteine. Cys-Gly + H2O <=> L-Cysteine + Glycine (R00899, EC 3.4.11.1, 3.4.11.2, 3.4.13.-). Catalysed by leucyl aminopeptidase: COCSUDRAFT_54513; aminopeptidase N: COCSUDRAFT_14361; Cys-Gly metallodipeptidase DUG1: COCSUDRAFT_52166.
* Glutathione <=> (5-L-Glutamyl)-L-amino acid. Glutathione + L-Amino acid <=> Cys-Gly + (5-L-Glutamyl)-L-amino acid (R01262, EC 2.3.2.2). Catalysed by gamma-glutamyltranspeptidase / glutathione hydrolase: COCSUDRAFT_48577; gamma-glutamyltranspeptidase / glutathione hydrolase / leukotriene-C4 hydrolase: COCSUDRAFT_13642.
* (5-L-Glutamyl)-L-amino acid <=> 5-Oxoproline. (5-L-Glutamyl)-L-amino acid <=> 5-Oxoproline + L-Amino acid (R03749, EC 4.3.2.9). Catalysed by gamma-glutamylcyclotransferase, plant: COCSUDRAFT_18395.
* Glutathione <=> R-S-Glutathione. RX + Glutathione <=> Halide + R-S-Glutathione (R03522, EC 2.5.1.18). Catalysed by glutathione S-transferase: COCSUDRAFT_23592, COCSUDRAFT_34612, COCSUDRAFT_45583, COCSUDRAFT_52388, COCSUDRAFT_52804, COCSUDRAFT_57819, COCSUDRAFT_66501, COCSUDRAFT_67517; glutathione dehydrogenase/transferase: COCSUDRAFT_31289, COCSUDRAFT_45129.
* R-S-Glutathione <=> R-S-Cysteinylglycine. R-S-Glutathione + H2O <=> R-S-Cysteinylglycine + L-Glutamate (R03916, EC 2.3.2.2). Catalysed by gamma-glutamyltranspeptidase / glutathione hydrolase: COCSUDRAFT_48577; gamma-glutamyltranspeptidase / glutathione hydrolase / leukotriene-C4 hydrolase: COCSUDRAFT_13642.
* R-S-Cysteinylglycine <=> S-Substituted L-cysteine. R-S-Cysteinylglycine + H2O <=> S-Substituted L-cysteine + Glycine (R04951, EC 3.4.11.1, 3.4.11.2, 3.4.13.-). Catalysed by leucyl aminopeptidase: COCSUDRAFT_54513; aminopeptidase N: COCSUDRAFT_14361; Cys-Gly metallodipeptidase DUG1: COCSUDRAFT_52166.
* Glutathione disulfide <=> Glutathione. 2 Glutathione + NADP+ <=> Glutathione disulfide + NADPH + H+ (R00115, EC 1.8.1.7). Catalysed by glutathione reductase (NADPH): COCSUDRAFT_23349, COCSUDRAFT_31694, COCSUDRAFT_53663.
* Glutathione disulfide <=> Glutathione. Insulin + 2 Glutathione <=> Reduced insulin + Glutathione disulfide (R02824, EC 1.8.4.2). Catalysed by protein-disulfide reductase (glutathione): COCSUDRAFT_54141.
* Glutathione disulfide <=> Glutathione. Protein dithiol + Glutathione disulfide <=> Protein disulfide + 2 Glutathione (R03915, EC 1.8.4.2). Catalysed by protein-disulfide reductase (glutathione): COCSUDRAFT_54141.
* Glutathione disulfide <=> Glutathione. 2 Glutathione + ROOH <=> Glutathione disulfide + H2O + ROH (R12578, EC 1.11.1.27). Catalysed by peroxiredoxin 6: COCSUDRAFT_23522, COCSUDRAFT_35922.
* Pyridoxal <=> Pyridoxal phosphate. Pyridoxal phosphate + H2O <=> Pyridoxal + Orthophosphate (R00173, EC 3.1.3.74). Catalysed by pyridoxal phosphate phosphatase PHOSPHO2: COCSUDRAFT_41939.
* P1,P3-Bis(5'-adenosyl) triphosphate <=> ADP. P1,P3-Bis(5'-adenosyl) triphosphate + H2O <=> ADP + AMP (R00187, EC 3.6.1.29). Catalysed by bis(5'-adenosyl)-triphosphatase: COCSUDRAFT_32950.
* Formamide <=> Ammonia. Formamide + H2O <=> Formate + Ammonia (R00524, EC 3.5.1.49). Catalysed by formamidase: COCSUDRAFT_22920.
* L-Asparagine <=> L-Aspartate. ATP + L-Aspartate + L-Glutamine + H2O <=> AMP + Diphosphate + L-Asparagine + L-Glutamate (R00578, EC 6.3.5.4). Catalysed by asparagine synthase (glutamine-hydrolysing): COCSUDRAFT_52244.
* ITP <=> IDP. ITP + H2O <=> IDP + Orthophosphate (R00719, EC 3.6.1.5). Catalysed by apyrase: COCSUDRAFT_28740.
* IDP <=> IMP. IDP + H2O <=> IMP + Orthophosphate (R00961, EC 3.6.1.5). Catalysed by apyrase: COCSUDRAFT_28740.
* ITP <=> IMP. ITP + H2O <=> IMP + Diphosphate (R00720, EC 3.6.1.66). Catalysed by XTP/dITP diphosphohydrolase: COCSUDRAFT_12647.
* ITP <=> IDP. ATP + IDP <=> ADP + ITP (R00722, EC 2.7.4.6). Catalysed by nucleoside-diphosphate kinase: COCSUDRAFT_25723, COCSUDRAFT_33687.
* Ethanol <=> Acetaldehyde. Ethanol + NADP+ <=> Acetaldehyde + NADPH + H+ (R00746, EC 1.1.1.2). Catalysed by alcohol dehydrogenase (NADP+): COCSUDRAFT_48592, COCSUDRAFT_56609, COCSUDRAFT_56610.
* Ethanol <=> Acetaldehyde. Ethanol + NAD+ <=> Acetaldehyde + NADH + H+ (R00754, EC 1.1.1.1). Catalysed by S-(hydroxymethyl)glutathione dehydrogenase / alcohol dehydrogenase: COCSUDRAFT_53256.
* 2-(alpha-Hydroxyethyl)thiamine diphosphate <=> Acetaldehyde. Acetaldehyde + Thiamin diphosphate <=> 2-(alpha-Hydroxyethyl)thiamine diphosphate (R00755, EC 4.1.1.1). Catalysed by pyruvate decarboxylase: COCSUDRAFT_38356.
* Sucrose 6'-phosphate <=> UDP-glucose. UDP-glucose + D-Fructose 6-phosphate <=> UDP + Sucrose 6'-phosphate (R00766, EC 2.4.1.14). Catalysed by sucrose-phosphate synthase: COCSUDRAFT_48006.
* D-Sorbitol <=> D-Fructose. D-Sorbitol + NAD+ <=> D-Fructose + NADH + H+ (R00875, EC 1.1.1.14). Catalysed by L-iditol 2-dehydrogenase: COCSUDRAFT_53616.
* Dolichyl phosphate D-mannose <=> GDP-mannose + Dolichyl phosphate. GDP-mannose + Dolichyl phosphate <=> GDP + Dolichyl phosphate D-mannose (R01009, EC 2.4.1.83). Catalysed by dolichol-phosphate mannosyltransferase: COCSUDRAFT_31457.
* D-Ribose <=> D-Ribose 5-phosphate. ATP + D-Ribose <=> ADP + D-Ribose 5-phosphate (R01051, EC 2.7.1.15). Catalysed by ribokinase: COCSUDRAFT_14606.
* ADP-ribose <=> D-Ribose 5-phosphate. ADP-ribose + H2O <=> AMP + D-Ribose 5-phosphate (R01054, EC 3.6.1.13, 3.6.1.53). Catalysed by manganese-dependent ADP-ribose/CDP-alcohol diphosphatase: COCSUDRAFT_12655; ADP-ribose/FAD diphosphatase: COCSUDRAFT_10765, COCSUDRAFT_40300.
* Nicotinamide-beta-riboside <=> Nicotinamide. Nicotinamide-beta-riboside + H2O <=> Nicotinamide + D-Ribose (R01273, EC 3.2.2.3). Catalysed by uridine nucleosidase: COCSUDRAFT_83455.
* 2-Oxosuccinamate <=> Oxaloacetate. 2-Oxosuccinamate + H2O <=> Oxaloacetate + Ammonia (R00348, EC 3.5.1.3). Catalysed by omega-amidase: COCSUDRAFT_36829.
* Acyl-[acyl-carrier protein] <=> trans-2,3-Dehydroacyl-[acyl-carrier protein]. Acyl-[acyl-carrier protein] + NADP+ <=> trans-2,3-Dehydroacyl-[acyl-carrier protein] + NADPH + H+ (R01404, EC 1.3.1.10, 1.3.1.-). Catalysed by enoyl-[acyl-carrier protein] reductase I: COCSUDRAFT_65820; fatty acid synthase, animal type: COCSUDRAFT_42572, COCSUDRAFT_44339, COCSUDRAFT_47508, COCSUDRAFT_49000, COCSUDRAFT_58178, COCSUDRAFT_58179, COCSUDRAFT_58181; mitochondrial enoyl-[acyl-carrier protein] reductase / trans-2-enoyl-CoA reductase: COCSUDRAFT_30456.
* D-Xylose <=> D-Xylulose (R01432, EC 5.3.1.5). Catalysed by xylose isomerase: COCSUDRAFT_53746.
* alpha-D-Xylose 1-phosphate <=> UDP-D-xylose. UTP + alpha-D-Xylose 1-phosphate <=> Diphosphate + UDP-D-xylose (R01471, EC 2.7.7.64). Catalysed by UDP-sugar pyrophosphorylase: COCSUDRAFT_53808.
* Deoxycytidine <=> dCMP. dCMP + H2O <=> Deoxycytidine + Orthophosphate (R01664, EC 3.1.3.5, 3.1.3.89). Catalysed by 5'/3'-nucleotidase: COCSUDRAFT_16740; 5'-deoxynucleotidase: COCSUDRAFT_52437.
* Pyridoxal <=> Pyridoxine. Pyridoxine + NADP+ <=> Pyridoxal + NADPH + H+ (R01708, EC 1.1.1.65). Catalysed by pyridoxine 4-dehydrogenase: COCSUDRAFT_14065.
* Pyridoxal <=> Pyridoxamine. Pyridoxamine + H2O + Oxygen <=> Pyridoxal + Ammonia + Hydrogen peroxide (R01710, EC 1.4.3.5). Catalysed by pyridoxamine 5'-phosphate oxidase: COCSUDRAFT_83579.
* Pyridoxal <=> Pyridoxine. Pyridoxine + Oxygen <=> Pyridoxal + Hydrogen peroxide (R01711, EC 1.4.3.5). Catalysed by pyridoxamine 5'-phosphate oxidase: COCSUDRAFT_83579.
* (R)-S-Lactoylglutathione <=> (R)-Lactate. (R)-S-Lactoylglutathione + H2O <=> Glutathione + (R)-Lactate (R01736, EC 3.1.2.6). Catalysed by hydroxyacylglutathione hydrolase: COCSUDRAFT_35199, COCSUDRAFT_54042.
* O-Acetyl-L-homoserine <=> L-Homoserine. Acetyl-CoA + L-Homoserine <=> CoA + O-Acetyl-L-homoserine (R01776, EC 2.3.1.31). Catalysed by homoserine O-acetyltransferase/O-succinyltransferase: COCSUDRAFT_35986.
* D-Glucosamine <=> D-Glucosamine 6-phosphate. ATP + D-Glucosamine <=> ADP + D-Glucosamine 6-phosphate (R01961, EC 2.7.1.1). Catalysed by hexokinase: COCSUDRAFT_24901, COCSUDRAFT_35244.
* O-Acetyl-L-homoserine <=> L-Homocysteine. O-Acetyl-L-homoserine + Thiosulfate + Thioredoxin + H+ <=> L-Homocysteine + Sulfite + Thioredoxin disulfide + Acetate (R02026). Catalysed by cystathionine gamma-synthase: COCSUDRAFT_27251.
* Histamine <=> Imidazole-4-acetaldehyde. Histamine + Oxygen + H2O <=> Imidazole-4-acetaldehyde + Ammonia + Hydrogen peroxide (R02150, EC 1.4.3.22). Catalysed by diamine oxidase: COCSUDRAFT_46300.
* Imidazole-4-acetaldehyde <=> Imidazole-4-acetate. Imidazole-4-acetaldehyde + NAD+ + H2O <=> Imidazole-4-acetate + NADH + H+ (R04065, EC 1.2.1.3). Catalysed by aldehyde dehydrogenase (NAD+): COCSUDRAFT_12562, COCSUDRAFT_31641, COCSUDRAFT_54894.
* N-Methylhistamine <=> Methylimidazole acetaldehyde. N-Methylhistamine + H2O + Oxygen <=> Methylimidazole acetaldehyde + Ammonia + Hydrogen peroxide (R04674, EC 1.4.3.22). Catalysed by diamine oxidase: COCSUDRAFT_46300.
* Arachidonate <=> Phosphatidylcholine. Phosphatidylcholine + H2O <=> 1-Acyl-sn-glycero-3-phosphocholine + Arachidonate (R01317, EC 3.1.1.4). Catalysed by TAG lipase / steryl ester hydrolase / phospholipase A2 / LPA acyltransferase: COCSUDRAFT_20497.
* Nicotinamide-beta-riboside <=> Nicotinamide D-ribonucleotide. Nicotinamide D-ribonucleotide + H2O <=> Nicotinamide-beta-riboside + Orthophosphate (R02323, EC 3.1.3.5, 3.1.3.-). Catalysed by 5'/3'-nucleotidase: COCSUDRAFT_16740; IMP and pyridine-specific 5'-nucleotidase: COCSUDRAFT_59997.
* Nicotinamide D-ribonucleotide <=> NAD+. ATP + Nicotinamide D-ribonucleotide <=> Diphosphate + NAD+ (R00137, EC 2.7.7.1, 2.7.7.18). Catalysed by nicotinamide mononucleotide adenylyltransferase: COCSUDRAFT_30844.
* Bilirubin <=> Bilirubin beta-diglucuronide. 2 UDP-glucuronate + Bilirubin <=> 2 UDP + Bilirubin beta-diglucuronide (R02389, EC 2.4.1.17). Catalysed by glucuronosyltransferase: COCSUDRAFT_46052, COCSUDRAFT_46961, COCSUDRAFT_62318, COCSUDRAFT_65542, COCSUDRAFT_66757.
* Deoxycytidine <=> Deoxyuridine. Deoxycytidine + H2O <=> Deoxyuridine + Ammonia (R02485, EC 3.5.4.5). Catalysed by cytidine deaminase: COCSUDRAFT_37578.
* Deoxyuridine <=> dUMP. ATP + Deoxyuridine <=> ADP + dUMP (R02099, EC 2.7.1.21). Catalysed by thymidine kinase: COCSUDRAFT_15651, COCSUDRAFT_32466.
* Deoxyuridine <=> dUMP. dUMP + H2O <=> Deoxyuridine + Orthophosphate (R02102, EC 3.1.3.5, 3.1.3.89). Catalysed by 5'/3'-nucleotidase: COCSUDRAFT_16740; 5'-deoxynucleotidase: COCSUDRAFT_52437.
* (R)-S-Lactoylglutathione <=> Methylglyoxal. (R)-S-Lactoylglutathione <=> Glutathione + Methylglyoxal (R02530, EC 4.4.1.5). Catalysed by lactoylglutathione lyase: COCSUDRAFT_23589, COCSUDRAFT_35198.
* Prostaglandin F2alpha <=> Prostaglandin E2. Prostaglandin F2alpha + NADP+ <=> Prostaglandin E2 + NADPH + H+ (R02581, EC 1.1.1.184, 1.1.1.189). Catalysed by carbonyl reductase 1: COCSUDRAFT_55771.
* Prostaglandin E2 <=> Prostaglandin H2. Prostaglandin H2 <=> Prostaglandin E2 (R02265, EC 5.3.99.3). Catalysed by microsomal prostaglandin-E synthase 2: COCSUDRAFT_14039.
* N-Trimethyl-2-aminoethylphosphonate <=> CMP-N-trimethyl-2-aminoethylphosphonate. CTP + N-Trimethyl-2-aminoethylphosphonate <=> Diphosphate + CMP-N-trimethyl-2-aminoethylphosphonate (R02590, EC 2.7.7.15). Catalysed by choline-phosphate cytidylyltransferase: COCSUDRAFT_48662.
* beta-D-Fructose 2,6-bisphosphate <=> beta-D-Fructose 6-phosphate. beta-D-Fructose 2,6-bisphosphate + H2O <=> beta-D-Fructose 6-phosphate + Orthophosphate (R02731, EC 3.1.3.46). Catalysed by 6-phosphofructo-2-kinase / fructose-2,6-biphosphatase 3: COCSUDRAFT_19224.
* beta-D-Fructose 6-phosphate <=> alpha-D-Glucose 6-phosphate. alpha-D-Glucose 6-phosphate <=> beta-D-Fructose 6-phosphate (R02740, EC 5.3.1.9). Catalysed by glucose-6-phosphate isomerase: COCSUDRAFT_13058.
* 2-Deoxy-D-ribose 5-phosphate <=> Deoxyribose. 2-Deoxy-D-ribose 5-phosphate + ADP <=> Deoxyribose + ATP (R02750, EC 2.7.1.15). Catalysed by ribokinase: COCSUDRAFT_14606.
* 3-Oxoacyl-[acyl-carrier protein] <=> (3R)-3-Hydroxyacyl-[acyl-carrier protein]. (3R)-3-Hydroxyacyl-[acyl-carrier protein] + NADP+ <=> 3-Oxoacyl-[acyl-carrier protein] + NADPH + H+ (R02767, EC 1.1.1.100). Catalysed by 3-oxoacyl-[acyl-carrier protein] reductase: COCSUDRAFT_31421, COCSUDRAFT_33281.
* (3R)-3-Hydroxyacyl-[acyl-carrier protein] <=> trans-2,3-Dehydroacyl-[acyl-carrier protein]. (3R)-3-Hydroxyacyl-[acyl-carrier protein] <=> trans-2,3-Dehydroacyl-[acyl-carrier protein] + H2O (R10208, EC 4.2.1.59). Catalysed by 3-hydroxyacyl-[acyl-carrier-protein] dehydratase: COCSUDRAFT_53697.
* XTP <=> Xanthosine 5'-phosphate. XTP + H2O <=> Xanthosine 5'-phosphate + Diphosphate (R02720, EC 3.6.1.66). Catalysed by XTP/dITP diphosphohydrolase: COCSUDRAFT_12647.
* Tropine <=> Tropinone. Tropine + NADP+ <=> Tropinone + NADPH + H+ (R02832, EC 1.1.1.206). Catalysed by tropinone reductase I: COCSUDRAFT_11248.
* O-Acetyl-L-homoserine <=> L-Cystathionine. O-Acetyl-L-homoserine + L-Cysteine <=> L-Cystathionine + Acetate (R03217, EC 2.5.1.48). Catalysed by cystathionine gamma-synthase: COCSUDRAFT_27251.
* 4-Trimethylammoniobutanal <=> 4-Trimethylammoniobutanoate. 4-Trimethylammoniobutanal + NAD+ + H2O <=> 4-Trimethylammoniobutanoate + NADH + H+ (R03283, EC 1.2.1.3). Catalysed by aldehyde dehydrogenase (NAD+): COCSUDRAFT_12562, COCSUDRAFT_31641, COCSUDRAFT_54894.
* 1D-myo-Inositol 3,4,5,6-tetrakisphosphate <=> 1D-myo-Inositol 1,3,4,5,6-pentakisphosphate. ATP + 1D-myo-Inositol 3,4,5,6-tetrakisphosphate <=> ADP + 1D-myo-Inositol 1,3,4,5,6-pentakisphosphate (R03479, EC 2.7.1.134). Catalysed by inositol-1,3,4-trisphosphate 5/6-kinase / inositol-tetrakisphosphate 1-kinase: COCSUDRAFT_64519.
* 3'-AMP <=> Adenosine. 3'-AMP + H2O <=> Adenosine + Orthophosphate (R01562, EC 3.1.3.6). Catalysed by 5'/3'-nucleotidase: COCSUDRAFT_16740.
* 3'-UMP <=> Uridine. 3'-UMP + H2O <=> Uridine + Orthophosphate (R01877, EC 3.1.3.6). Catalysed by 5'/3'-nucleotidase: COCSUDRAFT_16740.
* Cyanate <=> Carbamate. Cyanate + H+ + HCO3- <=> CO2 + Carbamate (R03546, EC 4.2.1.104). Catalysed by cyanate lyase: COCSUDRAFT_27604.
* Carbamate <=> Carbamoyl phosphate. ATP + Carbamate <=> ADP + Carbamoyl phosphate (R01395, EC 6.3.5.5). Catalysed by carbamoyl-phosphate synthase large subunit: COCSUDRAFT_25106; carbamoyl-phosphate synthase small subunit: COCSUDRAFT_54860.
* L-Selenocysteine <=> L-Alanine + Hydrogen selenide. L-Selenocysteine + Reduced acceptor <=> Hydrogen selenide + L-Alanine + Acceptor (R03599, EC 4.4.1.16). Catalysed by cysteine desulfurase / selenocysteine lyase: COCSUDRAFT_37143.
* Hydrogen selenide <=> Selenophosphoric acid. ATP + Hydrogen selenide + H2O <=> AMP + Selenophosphoric acid + Orthophosphate (R03595, EC 2.7.9.3). Catalysed by selenide, water dikinase: COCSUDRAFT_18001.
* Selenophosphoric acid <=> L-Selenocysteinyl-tRNA(Sec). O-Phosphoseryl-tRNA(Sec) + Selenophosphoric acid + H2O <=> L-Selenocysteinyl-tRNA(Sec) + 2 Orthophosphate (R08224, EC 2.9.1.2). Catalysed by O-phospho-L-seryl-tRNASec:L-selenocysteinyl-tRNA synthase: COCSUDRAFT_11877.
* (9Z,11E)-(13S)-13-Hydroperoxyoctadeca-9,11-dienoic acid <=> Linoleate. Linoleate + Oxygen <=> (9Z,11E)-(13S)-13-Hydroperoxyoctadeca-9,11-dienoic acid (R03626, EC 1.13.11.12). Catalysed by lipoxygenase: COCSUDRAFT_31564, COCSUDRAFT_67878.
* Linoleate <=> Phosphatidylcholine. Phosphatidylcholine + H2O <=> 1-Acyl-sn-glycero-3-phosphocholine + Linoleate (R07064, EC 3.1.1.4). Catalysed by TAG lipase / steryl ester hydrolase / phospholipase A2 / LPA acyltransferase: COCSUDRAFT_20497.
* Glutaminyl-tRNA <=> L-Glutamine. ATP + L-Glutamine + tRNA(Gln) <=> AMP + Diphosphate + Glutaminyl-tRNA (R03652, EC 6.1.1.18). Catalysed by glutaminyl-tRNA synthetase: COCSUDRAFT_35757.
* Aminoacetone <=> Methylglyoxal. Aminoacetone + H2O + Oxygen <=> Methylglyoxal + Ammonia + Hydrogen peroxide (R02529, EC 1.4.3.21). Catalysed by primary-amine oxidase: COCSUDRAFT_28332, COCSUDRAFT_29142, COCSUDRAFT_45839.
